Glycerolipid metabolism in Gardnerella vaginalis JCP8481B
Subsystem of 1261070.4 (emmamglass/bacterialvaginosis_interactions), a genome-scale metabolic model of Gardnerella vaginalis JCP8481B. It holds 4 reactions and 6 genes.
The model file names no subsystems; reactions are grouped by the subsystem or pathway that their identifiers have in BiGG, VMH, KEGG or MetaCyc, so a group may be only a fragment of its pathway.
Gene identifiers with a prefix, such as gva:HMPREF0424_0678, appear to be sequence matches in KEGG and can belong to other species.

1. Sn-Glycerol-3-Phosphate Phosphohydrolase (rxn00610_c), EC 3.1.3.21
   Glycerol-3-phosphate + H2O → Glycerol + Phosphate  (cytosol)
   Genes: gva:HMPREF0424_0678 or gbr:Gbro_2830

2. Phosphatidylglycerol:Membrane-Derived-Oligosaccharide-D-Glucose Glycerophosphotransferase (rxn06850_c), EC 2.7.8.20
   Phosphatidylglycerol + Diglucosyl-diacylglycerol ⇌ Glycerophosphoglycoglycerolipid + 1,2-Diacyl-sn-glycerol  (cytosol)
   Genes: ctc:CTC_01943

3. ATP:1,2-diacylglycerol 3-phosphotransferase (rxn06139_c), EC 2.7.1.107
   1,2-Diacyl-sn-glycerol + ATP ⇌ 1,2-diacyl-sn-glycerol 3-phosphate + ADP + H+  (cytosol)
   Genes: bado:BBMN23_0398 or apr:Apre_0330

4. UDPglucose:1,2-diacylglycerol 3-D-glucosyltransferase (rxn06219_c), EC 2.4.1.157, 2.4.1.336
   UDP-glucose + 1,2-Diacyl-sn-glycerol ⇌ Glcbeta1->3acyl2Gro + UDP  (cytosol)
   Genes: gva:HMPREF0424_1138